Reactions with no subsystem in Komagataella phaffii GS115 (part 24 of 115)
Subsystem of modelPP_Insulin (edkerk/pcSecYeastSpecies), a genome-scale metabolic model of Komagataella phaffii GS115. It holds 18082 reactions and 849 genes.

4674. PAS_chr1-3_0273_degradation_misfolding_c
   PAS_chr1-3_0273_misfolding → PAS_chr1-3_0273_subunit  (cytoplasm)

4675. r_PAS_chr1-3_0273_subunit_degradation
   475 H2O + 475 ATP + PAS_chr1-3_0273_subunit → 475 H+ + 475 Phosphate + 11 L-Glutamine + 22 L-Glutamate + 475 ADP + 7 L-Methionine + 30 L-Serine + 24 L-Alanine + 22 L-Aspartate + 36 Glycine + 15 L-Asparagine + 21 L-Arginine + 3 L-Tryptophan + 16 L-Phenylalanine + 23 L-Lysine + 8 L-Tyrosine + 19 L-Threonine + 9 L-Cysteine + 28 L-Leucine + 9 L-Histidine + 28 L-Valine + 10 L-Proline + 26 L-Isoleucine  (cytoplasm)

4676. PAS_chr1-3_0273_COPII_TransM_ERGL1B_sec_Sec12p_Sar1p_Sec23p_Sec24p_Bet1p_Bos1p_complex Pre budding complex forming for soluble proteins
   H2O + GTP + PAS_chr1-3_0273 → Phosphate + H+ + GDP + PAS_chr1-3_0273_COP_coated  (endoplasmic reticulum)

4677. PAS_chr1-3_0273_COPII_TransM_ERGL1B_sec_Sec12p_Sar1p_Shl23p_Lst1p_Bet1p_Bos1p_complex Pre budding complex forming for soluble proteins
   H2O + GTP + PAS_chr1-3_0273 → Phosphate + H+ + GDP + PAS_chr1-3_0273_COP_coated  (endoplasmic reticulum)

4678. PAS_chr1-3_0273 Mature
   PAS_chr1-3_0273 → PAS_chr1-3_0273_mature  (Golgi)

4679. PAS_chr1-4_0017_degradation_misfolding_c
   PAS_chr1-4_0017_misfolding → PAS_chr1-4_0017_subunit  (cytoplasm)

4680. r_PAS_chr1-4_0017_subunit_degradation
   747 H2O + 747 ATP + PAS_chr1-4_0017_subunit → 747 H+ + 747 Phosphate + 20 L-Glutamine + 35 L-Glutamate + 747 ADP + 13 L-Methionine + 47 L-Serine + 24 L-Alanine + 47 L-Aspartate + 32 Glycine + 30 L-Asparagine + 28 L-Arginine + 12 L-Tryptophan + 30 L-Phenylalanine + 27 L-Lysine + 29 L-Tyrosine + 26 L-Threonine + 5 L-Cysteine + 47 L-Leucine + 16 L-Histidine + 39 L-Valine + 32 L-Proline + 37 L-Isoleucine  (cytoplasm)

4681. PAS chr1-4 0017 OG M1 M8 GLNG Golgi N linked glycosylation I sec Och1p complex
   2 GDP-D-mannose + PAS_chr1-4_0017_OG_M1_M8 → 2 GDP + PAS_chr1-4_0017_OG_M1_M8_GNG_G1  (Golgi)

4682. PAS chr1-4 0017 OG M1 M8 GLNG Golgi N linked glycosylation II sec MPOLI complex
   3.6 GDP-D-mannose + PAS_chr1-4_0017_OG_M1_M8_GNG_G1 → 3.6 GDP + PAS_chr1-4_0017_OG_M1_M8_GNG_G2  (Golgi)

4683. PAS chr1-4 0017 OG M1 M8 GLNG Golgi N linked glycosylation III sec MPoLII complex
   12 GDP-D-mannose + PAS_chr1-4_0017_OG_M1_M8_GNG_G2 → 12 GDP + PAS_chr1-4_0017_OG_M1_M8_GNG_G3  (Golgi)

4684. PAS chr1-4 0017 OG M1 M8 GLNG Golgi N linked glycosylation II sec Mnn2pA complex
   0.4 GDP-D-mannose + PAS_chr1-4_0017_OG_M1_M8_GNG_G3 → 0.4 GDP + PAS_chr1-4_0017_OG_M1_M8_GNG_G4  (Golgi)

4685. PAS chr1-4 0017 OG M1 M8 GNG G4 GLOG Golgi O linked manosylation I sec KTR complex
   4 GDP-D-mannose + PAS_chr1-4_0017_OG_M1_M8_GNG_G4 → 4 GDP + PAS_chr1-4_0017_OG_M1_M8_GNG_G4_GOG_G1  (Golgi)

4686. PAS_chr1-4_0017_OG_M1_M8_GNG_G4_GOG_G1 Mature
   PAS_chr1-4_0017_OG_M1_M8_GNG_G4_GOG_G1 → PAS_chr1-4_0017_OG_M1_M8_GNG_G4_GOG_G1_mature  (Golgi)

4687. PAS chr1-4 0017 OG M1 M8 GLNG Golgi N linked glycosylation II sec Mnn2pB complex
   0.4 GDP-D-mannose + PAS_chr1-4_0017_OG_M1_M8_GNG_G3 → 0.4 GDP + PAS_chr1-4_0017_OG_M1_M8_GNG_G4  (Golgi)

4688. PAS chr1-4 0017 OG M1 M8 GLNG Golgi N linked glycosylation II sec Mnn2pC complex
   0.4 GDP-D-mannose + PAS_chr1-4_0017_OG_M1_M8_GNG_G3 → 0.4 GDP + PAS_chr1-4_0017_OG_M1_M8_GNG_G4  (Golgi)

4689. PAS_chr1-4_0019 folding into m
   PAS_chr1-4_0019_peptide → PAS_chr1-4_0019_folding  (mitochondrion)

4690. PAS_chr1-4_0019 Misfolding
   PAS_chr1-4_0019_folding → PAS_chr1-4_0019_misfolding  (mitochondrion)

4691. PAS_chr1-4_0019 Misfolding
   PAS_chr1-4_0019_misfolding → PAS_chr1-4_0019_subunit  (mitochondrion)

4692. PAS_chr1-4_0039 folding into m
   PAS_chr1-4_0039_peptide → PAS_chr1-4_0039_folding  (mitochondrion)

4693. PAS_chr1-4_0039 Misfolding
   PAS_chr1-4_0039_folding → PAS_chr1-4_0039_misfolding  (mitochondrion)

4694. PAS_chr1-4_0039 Misfolding
   PAS_chr1-4_0039_misfolding → PAS_chr1-4_0039_subunit  (mitochondrion)

4695. PAS_chr1-4_0050_degradation_misfolding_c
   PAS_chr1-4_0050_misfolding → PAS_chr1-4_0050_subunit  (cytoplasm)

4696. r_PAS_chr1-4_0050_subunit_degradation
   518 H2O + 518 ATP + PAS_chr1-4_0050_subunit → 518 H+ + 518 Phosphate + 16 L-Glutamine + 25 L-Glutamate + 518 ADP + 14 L-Methionine + 23 L-Serine + 19 L-Alanine + 30 L-Aspartate + 18 Glycine + 23 L-Asparagine + 16 L-Arginine + 13 L-Tryptophan + 27 L-Phenylalanine + 30 L-Lysine + 28 L-Tyrosine + 24 L-Threonine + 5 L-Cysteine + 23 L-Leucine + 11 L-Histidine + 21 L-Valine + 15 L-Proline + 19 L-Isoleucine  (cytoplasm)

4697. PAS chr1-4 0050 M8 GLNG Golgi N linked glycosylation I sec Och1p complex
   GDP-D-mannose + PAS_chr1-4_0050_M8 → GDP + PAS_chr1-4_0050_M8_GNG_G1  (Golgi)

4698. PAS chr1-4 0050 M8 GLNG Golgi N linked glycosylation II sec MPOLI complex
   1.8 GDP-D-mannose + PAS_chr1-4_0050_M8_GNG_G1 → 1.8 GDP + PAS_chr1-4_0050_M8_GNG_G2  (Golgi)

4699. PAS chr1-4 0050 M8 GLNG Golgi N linked glycosylation III sec MPoLII complex
   6 GDP-D-mannose + PAS_chr1-4_0050_M8_GNG_G2 → 6 GDP + PAS_chr1-4_0050_M8_GNG_G3  (Golgi)

4700. PAS chr1-4 0050 M8 GLNG Golgi N linked glycosylation II sec Mnn2pA complex
   0.2 GDP-D-mannose + PAS_chr1-4_0050_M8_GNG_G3 → 0.2 GDP + PAS_chr1-4_0050_M8_GNG_G4  (Golgi)

4701. PAS_chr1-4_0050_M8_GNG_G4 Mature
   PAS_chr1-4_0050_M8_GNG_G4 → PAS_chr1-4_0050_M8_GNG_G4_mature  (Golgi)

4702. PAS chr1-4 0050 M8 GLNG Golgi N linked glycosylation II sec Mnn2pB complex
   0.2 GDP-D-mannose + PAS_chr1-4_0050_M8_GNG_G3 → 0.2 GDP + PAS_chr1-4_0050_M8_GNG_G4  (Golgi)

4703. PAS chr1-4 0050 M8 GLNG Golgi N linked glycosylation II sec Mnn2pC complex
   0.2 GDP-D-mannose + PAS_chr1-4_0050_M8_GNG_G3 → 0.2 GDP + PAS_chr1-4_0050_M8_GNG_G4  (Golgi)

4704. PAS_chr1-4_0058 folding into m
   PAS_chr1-4_0058_peptide → PAS_chr1-4_0058_folding  (mitochondrion)

4705. PAS_chr1-4_0058 Misfolding
   PAS_chr1-4_0058_folding → PAS_chr1-4_0058_misfolding  (mitochondrion)

4706. PAS_chr1-4_0058 Misfolding
   PAS_chr1-4_0058_misfolding → PAS_chr1-4_0058_subunit  (mitochondrion)

4707. PAS_chr1-4_0064_degradation_misfolding_c
   PAS_chr1-4_0064_misfolding → PAS_chr1-4_0064_subunit  (cytoplasm)

4708. r_PAS_chr1-4_0064_subunit_degradation
   665 H2O + 665 ATP + PAS_chr1-4_0064_subunit → 665 H+ + 665 Phosphate + 18 L-Glutamine + 30 L-Glutamate + 665 ADP + 9 L-Methionine + 45 L-Serine + 21 L-Alanine + 22 L-Aspartate + 30 Glycine + 20 L-Asparagine + 19 L-Arginine + 6 L-Tryptophan + 26 L-Phenylalanine + 32 L-Lysine + 21 L-Tyrosine + 39 L-Threonine + 10 L-Cysteine + 54 L-Leucine + 11 L-Histidine + 40 L-Valine + 23 L-Proline + 37 L-Isoleucine  (cytoplasm)

4709. PAS chr1-4 0064 GPI G6 M8 GLNG Golgi N linked glycosylation I sec Och1p complex
   GDP-D-mannose + PAS_chr1-4_0064_GPI_G6_M8 → GDP + PAS_chr1-4_0064_GPI_G6_M8_GNG_G1  (Golgi)

4710. PAS chr1-4 0064 GPI G6 M8 GLNG Golgi N linked glycosylation II sec MPOLI complex
   1.8 GDP-D-mannose + PAS_chr1-4_0064_GPI_G6_M8_GNG_G1 → 1.8 GDP + PAS_chr1-4_0064_GPI_G6_M8_GNG_G2  (Golgi)

4711. PAS chr1-4 0064 GPI G6 M8 GLNG Golgi N linked glycosylation III sec MPoLII complex
   6 GDP-D-mannose + PAS_chr1-4_0064_GPI_G6_M8_GNG_G2 → 6 GDP + PAS_chr1-4_0064_GPI_G6_M8_GNG_G3  (Golgi)

4712. PAS chr1-4 0064 GPI G6 M8 GLNG Golgi N linked glycosylation II sec Mnn2pA complex
   0.2 GDP-D-mannose + PAS_chr1-4_0064_GPI_G6_M8_GNG_G3 → 0.2 GDP + PAS_chr1-4_0064_GPI_G6_M8_GNG_G4  (Golgi)

4713. PAS_chr1-4_0064_GPI_G6_M8_GNG_G4 Mature
   PAS_chr1-4_0064_GPI_G6_M8_GNG_G4 → PAS_chr1-4_0064_GPI_G6_M8_GNG_G4_mature  (Golgi)

4714. PAS chr1-4 0064 GPI G6 M8 GLNG Golgi N linked glycosylation II sec Mnn2pB complex
   0.2 GDP-D-mannose + PAS_chr1-4_0064_GPI_G6_M8_GNG_G3 → 0.2 GDP + PAS_chr1-4_0064_GPI_G6_M8_GNG_G4  (Golgi)

4715. PAS chr1-4 0064 GPI G6 M8 GLNG Golgi N linked glycosylation II sec Mnn2pC complex
   0.2 GDP-D-mannose + PAS_chr1-4_0064_GPI_G6_M8_GNG_G3 → 0.2 GDP + PAS_chr1-4_0064_GPI_G6_M8_GNG_G4  (Golgi)

4716. PAS_chr1-4_0064_GPI_G6_M8_GNG_G4_mature_GLER3_final demand
   PAS_chr1-4_0064_mature → PAS_chr1-4_0064_folding  (endoplasmic reticulum)

4717. PAS_chr1-4_0071 folding into m
   PAS_chr1-4_0071_peptide → PAS_chr1-4_0071_folding  (mitochondrion)

4718. PAS_chr1-4_0071 Misfolding
   PAS_chr1-4_0071_folding → PAS_chr1-4_0071_misfolding  (mitochondrion)

4719. PAS_chr1-4_0071 Misfolding
   PAS_chr1-4_0071_misfolding → PAS_chr1-4_0071_subunit  (mitochondrion)

4720. PAS_chr1-4_0080_degradation_misfolding_c
   PAS_chr1-4_0080_misfolding → PAS_chr1-4_0080_subunit  (cytoplasm)

4721. r_PAS_chr1-4_0080_subunit_degradation
   816 H2O + 816 ATP + PAS_chr1-4_0080_subunit → 816 H+ + 816 Phosphate + 20 L-Glutamine + 38 L-Glutamate + 816 ADP + 15 L-Methionine + 36 L-Serine + 33 L-Alanine + 37 L-Aspartate + 35 Glycine + 32 L-Asparagine + 33 L-Arginine + 9 L-Tryptophan + 39 L-Phenylalanine + 40 L-Lysine + 29 L-Tyrosine + 37 L-Threonine + 14 L-Cysteine + 52 L-Leucine + 19 L-Histidine + 55 L-Valine + 25 L-Proline + 31 L-Isoleucine  (cytoplasm)

4722. PAS chr1-4 0080 M8 GLNG Golgi N linked glycosylation I sec Och1p complex
   GDP-D-mannose + PAS_chr1-4_0080_M8 → GDP + PAS_chr1-4_0080_M8_GNG_G1  (Golgi)

4723. PAS chr1-4 0080 M8 GLNG Golgi N linked glycosylation II sec MPOLI complex
   1.8 GDP-D-mannose + PAS_chr1-4_0080_M8_GNG_G1 → 1.8 GDP + PAS_chr1-4_0080_M8_GNG_G2  (Golgi)

4724. PAS chr1-4 0080 M8 GLNG Golgi N linked glycosylation III sec MPoLII complex
   6 GDP-D-mannose + PAS_chr1-4_0080_M8_GNG_G2 → 6 GDP + PAS_chr1-4_0080_M8_GNG_G3  (Golgi)

4725. PAS chr1-4 0080 M8 GLNG Golgi N linked glycosylation II sec Mnn2pA complex
   0.2 GDP-D-mannose + PAS_chr1-4_0080_M8_GNG_G3 → 0.2 GDP + PAS_chr1-4_0080_M8_GNG_G4  (Golgi)

4726. PAS_chr1-4_0080_M8_GNG_G4 Mature
   PAS_chr1-4_0080_M8_GNG_G4 → PAS_chr1-4_0080_M8_GNG_G4_mature  (Golgi)

4727. PAS chr1-4 0080 M8 GLNG Golgi N linked glycosylation II sec Mnn2pB complex
   0.2 GDP-D-mannose + PAS_chr1-4_0080_M8_GNG_G3 → 0.2 GDP + PAS_chr1-4_0080_M8_GNG_G4  (Golgi)

4728. PAS chr1-4 0080 M8 GLNG Golgi N linked glycosylation II sec Mnn2pC complex
   0.2 GDP-D-mannose + PAS_chr1-4_0080_M8_GNG_G3 → 0.2 GDP + PAS_chr1-4_0080_M8_GNG_G4  (Golgi)

4729. PAS_chr1-4_0080_M8_GNG_G4_mature_GLER3_final demand
   PAS_chr1-4_0080_mature → PAS_chr1-4_0080_folding  (endoplasmic reticulum)

4730. PAS_chr1-4_0090_degradation_misfolding_c
   PAS_chr1-4_0090_misfolding → PAS_chr1-4_0090_subunit  (cytoplasm)

4731. r_PAS_chr1-4_0090_subunit_degradation
   783 H2O + 783 ATP + PAS_chr1-4_0090_subunit → 783 H+ + 783 Phosphate + 11 L-Glutamine + 34 L-Glutamate + 783 ADP + 22 L-Methionine + 41 L-Serine + 47 L-Alanine + 19 L-Aspartate + 38 Glycine + 25 L-Asparagine + 21 L-Arginine + 10 L-Tryptophan + 35 L-Phenylalanine + 26 L-Lysine + 32 L-Tyrosine + 32 L-Threonine + 12 L-Cysteine + 70 L-Leucine + 4 L-Histidine + 40 L-Valine + 42 L-Proline + 43 L-Isoleucine  (cytoplasm)

4732. PAS chr1-4 0090 OG M1 M8 GLNG Golgi N linked glycosylation I sec Och1p complex
   GDP-D-mannose + PAS_chr1-4_0090_OG_M1_M8 → GDP + PAS_chr1-4_0090_OG_M1_M8_GNG_G1  (Golgi)

4733. PAS chr1-4 0090 OG M1 M8 GLNG Golgi N linked glycosylation II sec MPOLI complex
   1.8 GDP-D-mannose + PAS_chr1-4_0090_OG_M1_M8_GNG_G1 → 1.8 GDP + PAS_chr1-4_0090_OG_M1_M8_GNG_G2  (Golgi)

4734. PAS chr1-4 0090 OG M1 M8 GLNG Golgi N linked glycosylation III sec MPoLII complex
   6 GDP-D-mannose + PAS_chr1-4_0090_OG_M1_M8_GNG_G2 → 6 GDP + PAS_chr1-4_0090_OG_M1_M8_GNG_G3  (Golgi)

4735. PAS chr1-4 0090 OG M1 M8 GLNG Golgi N linked glycosylation II sec Mnn2pA complex
   0.2 GDP-D-mannose + PAS_chr1-4_0090_OG_M1_M8_GNG_G3 → 0.2 GDP + PAS_chr1-4_0090_OG_M1_M8_GNG_G4  (Golgi)

4736. PAS chr1-4 0090 OG M1 M8 GNG G4 GLOG Golgi O linked manosylation I sec KTR complex
   4 GDP-D-mannose + PAS_chr1-4_0090_OG_M1_M8_GNG_G4 → 4 GDP + PAS_chr1-4_0090_OG_M1_M8_GNG_G4_GOG_G1  (Golgi)

4737. PAS_chr1-4_0090_OG_M1_M8_GNG_G4_GOG_G1 Mature
   PAS_chr1-4_0090_OG_M1_M8_GNG_G4_GOG_G1 → PAS_chr1-4_0090_OG_M1_M8_GNG_G4_GOG_G1_mature  (Golgi)

4738. PAS chr1-4 0090 OG M1 M8 GLNG Golgi N linked glycosylation II sec Mnn2pB complex
   0.2 GDP-D-mannose + PAS_chr1-4_0090_OG_M1_M8_GNG_G3 → 0.2 GDP + PAS_chr1-4_0090_OG_M1_M8_GNG_G4  (Golgi)

4739. PAS chr1-4 0090 OG M1 M8 GLNG Golgi N linked glycosylation II sec Mnn2pC complex
   0.2 GDP-D-mannose + PAS_chr1-4_0090_OG_M1_M8_GNG_G3 → 0.2 GDP + PAS_chr1-4_0090_OG_M1_M8_GNG_G4  (Golgi)

4740. PAS_chr1-4_0093_degradation_misfolding_c
   PAS_chr1-4_0093_misfolding → PAS_chr1-4_0093_subunit  (cytoplasm)

4741. r_PAS_chr1-4_0093_subunit_degradation
   1129 H2O + 1129 ATP + PAS_chr1-4_0093_subunit → 1129 H+ + 1129 Phosphate + 29 L-Glutamine + 44 L-Glutamate + 1129 ADP + 19 L-Methionine + 68 L-Serine + 25 L-Alanine + 44 L-Aspartate + 42 Glycine + 59 L-Asparagine + 28 L-Arginine + 20 L-Tryptophan + 57 L-Phenylalanine + 59 L-Lysine + 34 L-Tyrosine + 42 L-Threonine + 7 L-Cysteine + 113 L-Leucine + 21 L-Histidine + 61 L-Valine + 23 L-Proline + 75 L-Isoleucine  (cytoplasm)

4742. PAS chr1-4 0093 M8 GLNG Golgi N linked glycosylation I sec Och1p complex
   3 GDP-D-mannose + PAS_chr1-4_0093_M8 → 3 GDP + PAS_chr1-4_0093_M8_GNG_G1  (Golgi)

4743. PAS chr1-4 0093 M8 GLNG Golgi N linked glycosylation II sec MPOLI complex
   5.4 GDP-D-mannose + PAS_chr1-4_0093_M8_GNG_G1 → 5.4 GDP + PAS_chr1-4_0093_M8_GNG_G2  (Golgi)

4744. PAS chr1-4 0093 M8 GLNG Golgi N linked glycosylation III sec MPoLII complex
   18 GDP-D-mannose + PAS_chr1-4_0093_M8_GNG_G2 → 18 GDP + PAS_chr1-4_0093_M8_GNG_G3  (Golgi)

4745. PAS chr1-4 0093 M8 GLNG Golgi N linked glycosylation II sec Mnn2pA complex
   0.6 GDP-D-mannose + PAS_chr1-4_0093_M8_GNG_G3 → 0.6 GDP + PAS_chr1-4_0093_M8_GNG_G4  (Golgi)

4746. PAS_chr1-4_0093_M8_GNG_G4 Mature
   PAS_chr1-4_0093_M8_GNG_G4 → PAS_chr1-4_0093_M8_GNG_G4_mature  (Golgi)

4747. PAS chr1-4 0093 M8 GLNG Golgi N linked glycosylation II sec Mnn2pB complex
   0.6 GDP-D-mannose + PAS_chr1-4_0093_M8_GNG_G3 → 0.6 GDP + PAS_chr1-4_0093_M8_GNG_G4  (Golgi)

4748. PAS chr1-4 0093 M8 GLNG Golgi N linked glycosylation II sec Mnn2pC complex
   0.6 GDP-D-mannose + PAS_chr1-4_0093_M8_GNG_G3 → 0.6 GDP + PAS_chr1-4_0093_M8_GNG_G4  (Golgi)

4749. PAS_chr1-4_0104 folding into m
   PAS_chr1-4_0104_peptide → PAS_chr1-4_0104_folding  (mitochondrion)

4750. PAS_chr1-4_0104 Misfolding
   PAS_chr1-4_0104_folding → PAS_chr1-4_0104_misfolding  (mitochondrion)

4751. PAS_chr1-4_0104 Misfolding
   PAS_chr1-4_0104_misfolding → PAS_chr1-4_0104_subunit  (mitochondrion)

4752. PAS_chr1-4_0124 folding into m
   PAS_chr1-4_0124_peptide → PAS_chr1-4_0124_folding  (mitochondrion)

4753. PAS_chr1-4_0124 Misfolding
   PAS_chr1-4_0124_folding → PAS_chr1-4_0124_misfolding  (mitochondrion)

4754. PAS_chr1-4_0124 Misfolding
   PAS_chr1-4_0124_misfolding → PAS_chr1-4_0124_subunit  (mitochondrion)

4755. PAS_chr1-4_0149_degradation_misfolding_c
   PAS_chr1-4_0149_misfolding → PAS_chr1-4_0149_subunit  (cytoplasm)

4756. r_PAS_chr1-4_0149_subunit_degradation
   413 H2O + 413 ATP + PAS_chr1-4_0149_subunit → 413 H+ + 413 Phosphate + 12 L-Glutamine + 20 L-Glutamate + 413 ADP + 6 L-Methionine + 37 L-Serine + 19 L-Alanine + 13 L-Aspartate + 22 Glycine + 8 L-Asparagine + 10 L-Arginine + 19 L-Phenylalanine + 24 L-Lysine + 16 L-Tyrosine + 14 L-Threonine + 7 L-Cysteine + 22 L-Leucine + 4 L-Histidine + 23 L-Valine + 13 L-Proline + 30 L-Isoleucine  (cytoplasm)

4757. PAS chr1-4 0149 OG M1 GLOG Golgi O linked manosylation I sec KTR complex
   8 GDP-D-mannose + PAS_chr1-4_0149_OG_M1 → 8 GDP + PAS_chr1-4_0149_OG_M1_GOG_G1  (Golgi)

4758. PAS_chr1-4_0149_OG_M1_GOG_G1 Mature
   PAS_chr1-4_0149_OG_M1_GOG_G1 → PAS_chr1-4_0149_OG_M1_GOG_G1_mature  (Golgi)

4759. PAS chr1-4 0187 ERAD misfold sec Kar2p complex
   4 ATP + 4 H2O + PAS_chr1-4_0187 → 4 ADP + 4 Phosphate + 4 H+ + PAS_chr1-4_0187_misf  (endoplasmic reticulum)

4760. PAS_chr1-4_0187_ERAD2B
   PAS_chr1-4_0187_misf → PAS_chr1-4_0187_misf_G1  (endoplasmic reticulum)

4761. PAS_chr1-4_0187_ER no real function3
   PAS_chr1-4_0187_misf_G1 → PAS_chr1-4_0187_misf_G2  (endoplasmic reticulum)

4762. PAS_chr1-4_0187_ER no real function4
   PAS_chr1-4_0187_misf_G2 → PAS_chr1-4_0187_misf_G3  (endoplasmic reticulum)

4763. PAS chr1-4 0187 GPImisfoldII
   PAS_chr1-4_0187_misf_G3 → PAS_chr1-4_0187_misf_G4  (endoplasmic reticulum)

4764. PAS chr1-4 0187 sec Ubc6p Ubc7p Hrd1p Hrd3p Der1p complex
   PAS_chr1-4_0187_misf_G4 → PAS_chr1-4_0187_misf_G5  (endoplasmic reticulum)

4765. PAS_chr1-4_0187_ERADM2_sec_Ubc6p_Ubc7p_Doa10p_complex
   PAS_chr1-4_0187_misf_G4 → PAS_chr1-4_0187_misf_G5  (endoplasmic reticulum)

4766. PAS_chr1-4_0187_cycle_accumulation
   PAS_chr1-4_0187_misf → PAS_chr1-4_0187_misf2  (endoplasmic reticulum)

4767. PAS chr1-4 0187 cycle accumulation sec acc kar2p complex
   40 ATP + 40 H2O + PAS_chr1-4_0187_misf2 → 40 ADP + 40 Phosphate + 40 H+ + PAS_chr1-4_0187_misfolding_acc  (endoplasmic reticulum)

4768. PAS chr1-4 0187 ERAD sec Dsk2p Rad23p Uba1p complex
   PAS_chr1-4_0187_misf_G6 → PAS_chr1-4_0187_misfolding  (cytoplasm)

4769. PAS_chr1-4_0187_degradation_misfolding_c
   PAS_chr1-4_0187_misfolding → PAS_chr1-4_0187_subunit  (cytoplasm)

4770. r_PAS_chr1-4_0187_subunit_degradation
   195 H2O + 195 ATP + PAS_chr1-4_0187_subunit → 195 H+ + 195 Phosphate + 2 L-Glutamine + 6 L-Glutamate + 195 ADP + 4 L-Methionine + 7 L-Serine + 5 L-Alanine + 11 L-Aspartate + 11 Glycine + 8 L-Asparagine + 8 L-Arginine + 2 L-Tryptophan + 3 L-Phenylalanine + 13 L-Lysine + 7 L-Tyrosine + 9 L-Threonine + 22 L-Leucine + 3 L-Histidine + 17 L-Valine + 6 L-Proline + 7 L-Isoleucine  (cytoplasm)

4771. PAS_chr1-4_0187_COPII_TransM_ERGL1B_sec_Sec12p_Sar1p_Sec23p_Sec24p_Bet1p_Bos1p_complex Pre budding complex forming for soluble proteins
   H2O + GTP + PAS_chr1-4_0187 → Phosphate + H+ + GDP + PAS_chr1-4_0187_COP_coated  (endoplasmic reticulum)

4772. PAS_chr1-4_0187_COPII_TransM_ERGL1B_sec_Sec12p_Sar1p_Shl23p_Lst1p_Bet1p_Bos1p_complex Pre budding complex forming for soluble proteins
   H2O + GTP + PAS_chr1-4_0187 → Phosphate + H+ + GDP + PAS_chr1-4_0187_COP_coated  (endoplasmic reticulum)

4773. PAS_chr1-4_0187 Mature
   PAS_chr1-4_0187 → PAS_chr1-4_0187_mature  (Golgi)

4774. PAS_chr1-4_0194_degradation_misfolding_c
   PAS_chr1-4_0194_misfolding → PAS_chr1-4_0194_subunit  (cytoplasm)

4775. r_PAS_chr1-4_0194_subunit_degradation
   750 H2O + 750 ATP + PAS_chr1-4_0194_subunit → 750 H+ + 750 Phosphate + 16 L-Glutamine + 25 L-Glutamate + 750 ADP + 17 L-Methionine + 46 L-Serine + 48 L-Alanine + 18 L-Aspartate + 50 Glycine + 16 L-Asparagine + 21 L-Arginine + 10 L-Tryptophan + 44 L-Phenylalanine + 17 L-Lysine + 27 L-Tyrosine + 27 L-Threonine + 10 L-Cysteine + 60 L-Leucine + 8 L-Histidine + 35 L-Valine + 34 L-Proline + 49 L-Isoleucine  (cytoplasm)

4776. PAS chr1-4 0194 M8 GLNG Golgi N linked glycosylation I sec Och1p complex
   GDP-D-mannose + PAS_chr1-4_0194_M8 → GDP + PAS_chr1-4_0194_M8_GNG_G1  (Golgi)

4777. PAS chr1-4 0194 M8 GLNG Golgi N linked glycosylation II sec MPOLI complex
   1.8 GDP-D-mannose + PAS_chr1-4_0194_M8_GNG_G1 → 1.8 GDP + PAS_chr1-4_0194_M8_GNG_G2  (Golgi)

4778. PAS chr1-4 0194 M8 GLNG Golgi N linked glycosylation III sec MPoLII complex
   6 GDP-D-mannose + PAS_chr1-4_0194_M8_GNG_G2 → 6 GDP + PAS_chr1-4_0194_M8_GNG_G3  (Golgi)

4779. PAS chr1-4 0194 M8 GLNG Golgi N linked glycosylation II sec Mnn2pA complex
   0.2 GDP-D-mannose + PAS_chr1-4_0194_M8_GNG_G3 → 0.2 GDP + PAS_chr1-4_0194_M8_GNG_G4  (Golgi)

4780. PAS_chr1-4_0194_M8_GNG_G4 Mature
   PAS_chr1-4_0194_M8_GNG_G4 → PAS_chr1-4_0194_M8_GNG_G4_mature  (Golgi)

4781. PAS chr1-4 0194 M8 GLNG Golgi N linked glycosylation II sec Mnn2pB complex
   0.2 GDP-D-mannose + PAS_chr1-4_0194_M8_GNG_G3 → 0.2 GDP + PAS_chr1-4_0194_M8_GNG_G4  (Golgi)

4782. PAS chr1-4 0194 M8 GLNG Golgi N linked glycosylation II sec Mnn2pC complex
   0.2 GDP-D-mannose + PAS_chr1-4_0194_M8_GNG_G3 → 0.2 GDP + PAS_chr1-4_0194_M8_GNG_G4  (Golgi)

4783. PAS_chr1-4_0207 folding into m
   PAS_chr1-4_0207_peptide → PAS_chr1-4_0207_folding  (mitochondrion)

4784. PAS_chr1-4_0207 Misfolding
   PAS_chr1-4_0207_folding → PAS_chr1-4_0207_misfolding  (mitochondrion)

4785. PAS_chr1-4_0207 Misfolding
   PAS_chr1-4_0207_misfolding → PAS_chr1-4_0207_subunit  (mitochondrion)

4786. PAS_chr1-4_0212 folding into n
   PAS_chr1-4_0212_peptide → PAS_chr1-4_0212_folding  (nucleus)

4787. PAS_chr1-4_0212 Misfolding
   PAS_chr1-4_0212_folding → PAS_chr1-4_0212_misfolding  (nucleus)

4788. PAS_chr1-4_0212 Misfolding
   PAS_chr1-4_0212_misfolding → PAS_chr1-4_0212_subunit  (nucleus)

4789. PAS_chr1-4_0215 folding into m
   PAS_chr1-4_0215_peptide → PAS_chr1-4_0215_folding  (mitochondrion)

4790. PAS_chr1-4_0215 Misfolding
   PAS_chr1-4_0215_folding → PAS_chr1-4_0215_misfolding  (mitochondrion)

4791. PAS_chr1-4_0215 Misfolding
   PAS_chr1-4_0215_misfolding → PAS_chr1-4_0215_subunit  (mitochondrion)

4792. PAS_chr1-4_0233_degradation_misfolding_c
   PAS_chr1-4_0233_misfolding → PAS_chr1-4_0233_subunit  (cytoplasm)

4793. r_PAS_chr1-4_0233_subunit_degradation
   1402 H2O + 1402 ATP + PAS_chr1-4_0233_subunit → 1402 H+ + 1402 Phosphate + 48 L-Glutamine + 56 L-Glutamate + 1402 ADP + 28 L-Methionine + 93 L-Serine + 58 L-Alanine + 62 L-Aspartate + 55 Glycine + 45 L-Asparagine + 49 L-Arginine + 12 L-Tryptophan + 49 L-Phenylalanine + 57 L-Lysine + 35 L-Tyrosine + 72 L-Threonine + 19 L-Cysteine + 123 L-Leucine + 22 L-Histidine + 81 L-Valine + 32 L-Proline + 84 L-Isoleucine  (cytoplasm)

4794. PAS chr1-4 0233 M8 GLNG Golgi N linked glycosylation I sec Och1p complex
   2 GDP-D-mannose + PAS_chr1-4_0233_M8 → 2 GDP + PAS_chr1-4_0233_M8_GNG_G1  (Golgi)

4795. PAS chr1-4 0233 M8 GLNG Golgi N linked glycosylation II sec MPOLI complex
   3.6 GDP-D-mannose + PAS_chr1-4_0233_M8_GNG_G1 → 3.6 GDP + PAS_chr1-4_0233_M8_GNG_G2  (Golgi)

4796. PAS chr1-4 0233 M8 GLNG Golgi N linked glycosylation III sec MPoLII complex
   12 GDP-D-mannose + PAS_chr1-4_0233_M8_GNG_G2 → 12 GDP + PAS_chr1-4_0233_M8_GNG_G3  (Golgi)

4797. PAS chr1-4 0233 M8 GLNG Golgi N linked glycosylation II sec Mnn2pA complex
   0.4 GDP-D-mannose + PAS_chr1-4_0233_M8_GNG_G3 → 0.4 GDP + PAS_chr1-4_0233_M8_GNG_G4  (Golgi)

4798. PAS_chr1-4_0233_M8_GNG_G4 Mature
   PAS_chr1-4_0233_M8_GNG_G4 → PAS_chr1-4_0233_M8_GNG_G4_mature  (Golgi)

4799. PAS chr1-4 0233 M8 GLNG Golgi N linked glycosylation II sec Mnn2pB complex
   0.4 GDP-D-mannose + PAS_chr1-4_0233_M8_GNG_G3 → 0.4 GDP + PAS_chr1-4_0233_M8_GNG_G4  (Golgi)

4800. PAS chr1-4 0233 M8 GLNG Golgi N linked glycosylation II sec Mnn2pC complex
   0.4 GDP-D-mannose + PAS_chr1-4_0233_M8_GNG_G3 → 0.4 GDP + PAS_chr1-4_0233_M8_GNG_G4  (Golgi)

4801. PAS_chr1-4_0243 folding into m
   PAS_chr1-4_0243_peptide → PAS_chr1-4_0243_folding  (mitochondrion)

4802. PAS_chr1-4_0243 Misfolding
   PAS_chr1-4_0243_folding → PAS_chr1-4_0243_misfolding  (mitochondrion)

4803. PAS_chr1-4_0243 Misfolding
   PAS_chr1-4_0243_misfolding → PAS_chr1-4_0243_subunit  (mitochondrion)

4804. PAS_chr1-4_0247 folding into n
   PAS_chr1-4_0247_peptide → PAS_chr1-4_0247_folding  (nucleus)

4805. PAS_chr1-4_0247 Misfolding
   PAS_chr1-4_0247_folding → PAS_chr1-4_0247_misfolding  (nucleus)

4806. PAS_chr1-4_0247 Misfolding
   PAS_chr1-4_0247_misfolding → PAS_chr1-4_0247_subunit  (nucleus)

4807. PAS_chr1-4_0254 folding into m
   PAS_chr1-4_0254_peptide → PAS_chr1-4_0254_folding  (mitochondrion)

4808. PAS_chr1-4_0254 Misfolding
   PAS_chr1-4_0254_folding → PAS_chr1-4_0254_misfolding  (mitochondrion)

4809. PAS_chr1-4_0254 Misfolding
   PAS_chr1-4_0254_misfolding → PAS_chr1-4_0254_subunit  (mitochondrion)

4810. PAS_chr1-4_0274_degradation_misfolding_c
   PAS_chr1-4_0274_misfolding → PAS_chr1-4_0274_subunit  (cytoplasm)

4811. r_PAS_chr1-4_0274_subunit_degradation
   167 H2O + 167 ATP + PAS_chr1-4_0274_subunit → 167 H+ + 167 Phosphate + 5 L-Glutamine + 9 L-Glutamate + 167 ADP + 4 L-Methionine + 9 L-Serine + 7 L-Alanine + 9 L-Aspartate + 8 Glycine + 9 L-Asparagine + 17 L-Arginine + 3 L-Tryptophan + 2 L-Phenylalanine + 9 L-Lysine + 6 L-Tyrosine + 8 L-Threonine + 4 L-Leucine + 2 L-Histidine + 5 L-Valine + 6 L-Proline + 8 L-Isoleucine  (cytoplasm)

4812. PAS chr1-4 0274 OG M1 M8 GLNG Golgi N linked glycosylation I sec Och1p complex
   GDP-D-mannose + PAS_chr1-4_0274_OG_M1_M8 → GDP + PAS_chr1-4_0274_OG_M1_M8_GNG_G1  (Golgi)

4813. PAS chr1-4 0274 OG M1 M8 GLNG Golgi N linked glycosylation II sec MPOLI complex
   1.8 GDP-D-mannose + PAS_chr1-4_0274_OG_M1_M8_GNG_G1 → 1.8 GDP + PAS_chr1-4_0274_OG_M1_M8_GNG_G2  (Golgi)

4814. PAS chr1-4 0274 OG M1 M8 GLNG Golgi N linked glycosylation III sec MPoLII complex
   6 GDP-D-mannose + PAS_chr1-4_0274_OG_M1_M8_GNG_G2 → 6 GDP + PAS_chr1-4_0274_OG_M1_M8_GNG_G3  (Golgi)

4815. PAS chr1-4 0274 OG M1 M8 GLNG Golgi N linked glycosylation II sec Mnn2pA complex
   0.2 GDP-D-mannose + PAS_chr1-4_0274_OG_M1_M8_GNG_G3 → 0.2 GDP + PAS_chr1-4_0274_OG_M1_M8_GNG_G4  (Golgi)

4816. PAS chr1-4 0274 OG M1 M8 GNG G4 GLOG Golgi O linked manosylation I sec KTR complex
   2 GDP-D-mannose + PAS_chr1-4_0274_OG_M1_M8_GNG_G4 → 2 GDP + PAS_chr1-4_0274_OG_M1_M8_GNG_G4_GOG_G1  (Golgi)

4817. PAS_chr1-4_0274_OG_M1_M8_GNG_G4_GOG_G1 Mature
   PAS_chr1-4_0274_OG_M1_M8_GNG_G4_GOG_G1 → PAS_chr1-4_0274_OG_M1_M8_GNG_G4_GOG_G1_mature  (Golgi)

4818. PAS chr1-4 0274 OG M1 M8 GLNG Golgi N linked glycosylation II sec Mnn2pB complex
   0.2 GDP-D-mannose + PAS_chr1-4_0274_OG_M1_M8_GNG_G3 → 0.2 GDP + PAS_chr1-4_0274_OG_M1_M8_GNG_G4  (Golgi)

4819. PAS chr1-4 0274 OG M1 M8 GLNG Golgi N linked glycosylation II sec Mnn2pC complex
   0.2 GDP-D-mannose + PAS_chr1-4_0274_OG_M1_M8_GNG_G3 → 0.2 GDP + PAS_chr1-4_0274_OG_M1_M8_GNG_G4  (Golgi)

4820. PAS_chr1-4_0287 folding into n
   PAS_chr1-4_0287_peptide → PAS_chr1-4_0287_folding  (nucleus)

4821. PAS_chr1-4_0287 Misfolding
   PAS_chr1-4_0287_folding → PAS_chr1-4_0287_misfolding  (nucleus)

4822. PAS_chr1-4_0287 Misfolding
   PAS_chr1-4_0287_misfolding → PAS_chr1-4_0287_subunit  (nucleus)

4823. PAS_chr1-4_0299 folding into m
   PAS_chr1-4_0299_peptide → PAS_chr1-4_0299_folding  (mitochondrion)

4824. PAS_chr1-4_0299 Misfolding
   PAS_chr1-4_0299_folding → PAS_chr1-4_0299_misfolding  (mitochondrion)

4825. PAS_chr1-4_0299 Misfolding
   PAS_chr1-4_0299_misfolding → PAS_chr1-4_0299_subunit  (mitochondrion)

4826. PAS_chr1-4_0304 folding into p
   PAS_chr1-4_0304_peptide → PAS_chr1-4_0304_folding  (peroxisome)

4827. PAS_chr1-4_0304 Misfolding
   PAS_chr1-4_0304_folding → PAS_chr1-4_0304_misfolding  (peroxisome)

4828. PAS_chr1-4_0304 Misfolding
   PAS_chr1-4_0304_misfolding → PAS_chr1-4_0304_subunit  (peroxisome)

4829. PAS_chr1-4_0313 folding into m
   PAS_chr1-4_0313_peptide → PAS_chr1-4_0313_folding  (mitochondrion)

4830. PAS_chr1-4_0313 Misfolding
   PAS_chr1-4_0313_folding → PAS_chr1-4_0313_misfolding  (mitochondrion)

4831. PAS_chr1-4_0313 Misfolding
   PAS_chr1-4_0313_misfolding → PAS_chr1-4_0313_subunit  (mitochondrion)

4832. PAS_chr1-4_0324 folding into n
   PAS_chr1-4_0324_peptide → PAS_chr1-4_0324_folding  (nucleus)

4833. PAS_chr1-4_0324 Misfolding
   PAS_chr1-4_0324_folding → PAS_chr1-4_0324_misfolding  (nucleus)

4834. PAS_chr1-4_0324 Misfolding
   PAS_chr1-4_0324_misfolding → PAS_chr1-4_0324_subunit  (nucleus)

4835. PAS chr1-4 0325 ERAD misfold sec Kar2p complex
   23 ATP + 23 H2O + PAS_chr1-4_0325 → 23 ADP + 23 Phosphate + 23 H+ + PAS_chr1-4_0325_misf  (endoplasmic reticulum)

4836. PAS_chr1-4_0325_ERAD2B
   PAS_chr1-4_0325_misf → PAS_chr1-4_0325_misf_G1  (endoplasmic reticulum)

4837. PAS_chr1-4_0325_ER no real function3
   PAS_chr1-4_0325_misf_G1 → PAS_chr1-4_0325_misf_G2  (endoplasmic reticulum)

4838. PAS_chr1-4_0325_ER no real function4
   PAS_chr1-4_0325_misf_G2 → PAS_chr1-4_0325_misf_G3  (endoplasmic reticulum)

4839. PAS chr1-4 0325 GPImisfoldII
   PAS_chr1-4_0325_misf_G3 → PAS_chr1-4_0325_misf_G4  (endoplasmic reticulum)

4840. PAS_chr1-4_0325_Survaliancecplx formation of misfoled protein_Yos9p_Hrd3p_Hrd1p_Usa1p_Der1p
   PAS_chr1-4_0325_misf_G4 → PAS_chr1-4_0325_misf_G5  (endoplasmic reticulum)

4841. PAS_chr1-4_0325_cycle_accumulation
   PAS_chr1-4_0325_misf → PAS_chr1-4_0325_misf2  (endoplasmic reticulum)

4842. PAS chr1-4 0325 cycle accumulation sec acc kar2p complex
   230 ATP + 230 H2O + PAS_chr1-4_0325_misf2 → 230 ADP + 230 Phosphate + 230 H+ + PAS_chr1-4_0325_misfolding_acc  (endoplasmic reticulum)

4843. PAS chr1-4 0325 ERAD sec Dsk2p Rad23p Uba1p complex
   PAS_chr1-4_0325_misf_G6 → PAS_chr1-4_0325_misfolding  (cytoplasm)

4844. PAS_chr1-4_0325_degradation_misfolding_c
   PAS_chr1-4_0325_misfolding → PAS_chr1-4_0325_subunit  (cytoplasm)

4845. r_PAS_chr1-4_0325_subunit_degradation
   1173 H2O + 1173 ATP + PAS_chr1-4_0325_subunit → 1173 H+ + 1173 Phosphate + 29 L-Glutamine + 49 L-Glutamate + 1173 ADP + 33 L-Methionine + 82 L-Serine + 65 L-Alanine + 54 L-Aspartate + 60 Glycine + 43 L-Asparagine + 34 L-Arginine + 5 L-Tryptophan + 37 L-Phenylalanine + 52 L-Lysine + 22 L-Tyrosine + 53 L-Threonine + 10 L-Cysteine + 87 L-Leucine + 13 L-Histidine + 70 L-Valine + 35 L-Proline + 71 L-Isoleucine  (cytoplasm)

4846. PAS_chr1-4_0325_COPII_TransM_ERGL1B_sec_Sec12p_Sar1p_Sec23p_Sec24p_Bet1p_Bos1p_complex Pre budding complex forming for soluble proteins
   H2O + GTP + PAS_chr1-4_0325 → Phosphate + H+ + GDP + PAS_chr1-4_0325_COP_coated  (endoplasmic reticulum)

4847. PAS_chr1-4_0325_COPII_TransM_ERGL1B_sec_Sec12p_Sar1p_Shl23p_Lst1p_Bet1p_Bos1p_complex Pre budding complex forming for soluble proteins
   H2O + GTP + PAS_chr1-4_0325 → Phosphate + H+ + GDP + PAS_chr1-4_0325_COP_coated  (endoplasmic reticulum)

4848. PAS_chr1-4_0325 Mature
   PAS_chr1-4_0325 → PAS_chr1-4_0325_mature  (Golgi)

4849. PAS_chr1-4_0359 folding into n
   PAS_chr1-4_0359_peptide → PAS_chr1-4_0359_folding  (nucleus)

4850. PAS_chr1-4_0359 Misfolding
   PAS_chr1-4_0359_folding → PAS_chr1-4_0359_misfolding  (nucleus)

4851. PAS_chr1-4_0359 Misfolding
   PAS_chr1-4_0359_misfolding → PAS_chr1-4_0359_subunit  (nucleus)

4852. PAS chr1-4 0367 ERAD misfold sec Kar2p complex
   10 ATP + 10 H2O + PAS_chr1-4_0367 → 10 ADP + 10 Phosphate + 10 H+ + PAS_chr1-4_0367_misf  (endoplasmic reticulum)

4853. PAS_chr1-4_0367_ERAD2B
   PAS_chr1-4_0367_misf → PAS_chr1-4_0367_misf_G1  (endoplasmic reticulum)

4854. PAS_chr1-4_0367_ER no real function3
   PAS_chr1-4_0367_misf_G1 → PAS_chr1-4_0367_misf_G2  (endoplasmic reticulum)

4855. PAS_chr1-4_0367_ER no real function4
   PAS_chr1-4_0367_misf_G2 → PAS_chr1-4_0367_misf_G3  (endoplasmic reticulum)

4856. PAS chr1-4 0367 GPImisfoldII
   PAS_chr1-4_0367_misf_G3 → PAS_chr1-4_0367_misf_G4  (endoplasmic reticulum)

4857. PAS chr1-4 0367 sec Ubc6p Ubc7p Hrd1p Hrd3p Der1p complex
   PAS_chr1-4_0367_misf_G4 → PAS_chr1-4_0367_misf_G5  (endoplasmic reticulum)

4858. PAS_chr1-4_0367_ERADM2_sec_Ubc6p_Ubc7p_Doa10p_complex
   PAS_chr1-4_0367_misf_G4 → PAS_chr1-4_0367_misf_G5  (endoplasmic reticulum)

4859. PAS_chr1-4_0367_cycle_accumulation
   PAS_chr1-4_0367_misf → PAS_chr1-4_0367_misf2  (endoplasmic reticulum)

4860. PAS chr1-4 0367 cycle accumulation sec acc kar2p complex
   100 ATP + 100 H2O + PAS_chr1-4_0367_misf2 → 100 ADP + 100 Phosphate + 100 H+ + PAS_chr1-4_0367_misfolding_acc  (endoplasmic reticulum)

4861. PAS chr1-4 0367 ERAD sec Dsk2p Rad23p Uba1p complex
   PAS_chr1-4_0367_misf_G6 → PAS_chr1-4_0367_misfolding  (cytoplasm)

4862. PAS_chr1-4_0367_degradation_misfolding_c
   PAS_chr1-4_0367_misfolding → PAS_chr1-4_0367_subunit  (cytoplasm)

4863. r_PAS_chr1-4_0367_subunit_degradation
   499 H2O + 499 ATP + PAS_chr1-4_0367_subunit → 499 H+ + 499 Phosphate + 10 L-Glutamine + 15 L-Glutamate + 499 ADP + 11 L-Methionine + 21 L-Serine + 21 L-Alanine + 20 L-Aspartate + 22 Glycine + 15 L-Asparagine + 15 L-Arginine + 11 L-Tryptophan + 25 L-Phenylalanine + 22 L-Lysine + 23 L-Tyrosine + 22 L-Threonine + 5 L-Cysteine + 44 L-Leucine + 19 L-Histidine + 22 L-Valine + 17 L-Proline + 25 L-Isoleucine  (cytoplasm)

4864. PAS_chr1-4_0367_COPII_TransM_ERGL1B_sec_Sec12p_Sar1p_Sec23p_Sec24p_Bet1p_Bos1p_complex Pre budding complex forming for soluble proteins
   H2O + GTP + PAS_chr1-4_0367 → Phosphate + H+ + GDP + PAS_chr1-4_0367_COP_coated  (endoplasmic reticulum)

4865. PAS_chr1-4_0367_COPII_TransM_ERGL1B_sec_Sec12p_Sar1p_Shl23p_Lst1p_Bet1p_Bos1p_complex Pre budding complex forming for soluble proteins
   H2O + GTP + PAS_chr1-4_0367 → Phosphate + H+ + GDP + PAS_chr1-4_0367_COP_coated  (endoplasmic reticulum)

4866. PAS_chr1-4_0367 Mature
   PAS_chr1-4_0367 → PAS_chr1-4_0367_mature  (Golgi)

4867. PAS_chr1-4_0371 folding into m
   PAS_chr1-4_0371_peptide → PAS_chr1-4_0371_folding  (mitochondrion)

4868. PAS_chr1-4_0371 Misfolding
   PAS_chr1-4_0371_folding → PAS_chr1-4_0371_misfolding  (mitochondrion)

4869. PAS_chr1-4_0371 Misfolding
   PAS_chr1-4_0371_misfolding → PAS_chr1-4_0371_subunit  (mitochondrion)

4870. PAS_chr1-4_0381_degradation_misfolding_c
   PAS_chr1-4_0381_misfolding → PAS_chr1-4_0381_subunit  (cytoplasm)

4871. r_PAS_chr1-4_0381_subunit_degradation
   1280 H2O + 1280 ATP + PAS_chr1-4_0381_subunit → 1280 H+ + 1280 Phosphate + 32 L-Glutamine + 36 L-Glutamate + 1280 ADP + 28 L-Methionine + 67 L-Serine + 51 L-Alanine + 43 L-Aspartate + 59 Glycine + 60 L-Asparagine + 30 L-Arginine + 18 L-Tryptophan + 63 L-Phenylalanine + 41 L-Lysine + 35 L-Tyrosine + 62 L-Threonine + 15 L-Cysteine + 128 L-Leucine + 24 L-Histidine + 58 L-Valine + 37 L-Proline + 99 L-Isoleucine  (cytoplasm)

4872. PAS chr1-4 0381 OG M1 M8 GLNG Golgi N linked glycosylation I sec Och1p complex
   2 GDP-D-mannose + PAS_chr1-4_0381_OG_M1_M8 → 2 GDP + PAS_chr1-4_0381_OG_M1_M8_GNG_G1  (Golgi)

4873. PAS chr1-4 0381 OG M1 M8 GLNG Golgi N linked glycosylation II sec MPOLI complex
   3.6 GDP-D-mannose + PAS_chr1-4_0381_OG_M1_M8_GNG_G1 → 3.6 GDP + PAS_chr1-4_0381_OG_M1_M8_GNG_G2  (Golgi)

4874. PAS chr1-4 0381 OG M1 M8 GLNG Golgi N linked glycosylation III sec MPoLII complex
   12 GDP-D-mannose + PAS_chr1-4_0381_OG_M1_M8_GNG_G2 → 12 GDP + PAS_chr1-4_0381_OG_M1_M8_GNG_G3  (Golgi)

4875. PAS chr1-4 0381 OG M1 M8 GLNG Golgi N linked glycosylation II sec Mnn2pA complex
   0.4 GDP-D-mannose + PAS_chr1-4_0381_OG_M1_M8_GNG_G3 → 0.4 GDP + PAS_chr1-4_0381_OG_M1_M8_GNG_G4  (Golgi)

4876. PAS chr1-4 0381 OG M1 M8 GNG G4 GLOG Golgi O linked manosylation I sec KTR complex
   2 GDP-D-mannose + PAS_chr1-4_0381_OG_M1_M8_GNG_G4 → 2 GDP + PAS_chr1-4_0381_OG_M1_M8_GNG_G4_GOG_G1  (Golgi)

4877. PAS_chr1-4_0381_OG_M1_M8_GNG_G4_GOG_G1 Mature
   PAS_chr1-4_0381_OG_M1_M8_GNG_G4_GOG_G1 → PAS_chr1-4_0381_OG_M1_M8_GNG_G4_GOG_G1_mature  (Golgi)

4878. PAS chr1-4 0381 OG M1 M8 GLNG Golgi N linked glycosylation II sec Mnn2pB complex
   0.4 GDP-D-mannose + PAS_chr1-4_0381_OG_M1_M8_GNG_G3 → 0.4 GDP + PAS_chr1-4_0381_OG_M1_M8_GNG_G4  (Golgi)

4879. PAS chr1-4 0381 OG M1 M8 GLNG Golgi N linked glycosylation II sec Mnn2pC complex
   0.4 GDP-D-mannose + PAS_chr1-4_0381_OG_M1_M8_GNG_G3 → 0.4 GDP + PAS_chr1-4_0381_OG_M1_M8_GNG_G4  (Golgi)

4880. PAS_chr1-4_0394_degradation_misfolding_c
   PAS_chr1-4_0394_misfolding → PAS_chr1-4_0394_subunit  (cytoplasm)

4881. r_PAS_chr1-4_0394_subunit_degradation
   614 H2O + 614 ATP + PAS_chr1-4_0394_subunit → 614 H+ + 614 Phosphate + 11 L-Glutamine + 12 L-Glutamate + 614 ADP + 18 L-Methionine + 29 L-Serine + 50 L-Alanine + 21 L-Aspartate + 55 Glycine + 19 L-Asparagine + 11 L-Arginine + 16 L-Tryptophan + 33 L-Phenylalanine + 14 L-Lysine + 13 L-Tyrosine + 26 L-Threonine + 13 L-Cysteine + 48 L-Leucine + 6 L-Histidine + 41 L-Valine + 20 L-Proline + 18 L-Isoleucine  (cytoplasm)

4882. PAS chr1-4 0394 OG M1 M8 GLNG Golgi N linked glycosylation I sec Och1p complex
   GDP-D-mannose + PAS_chr1-4_0394_OG_M1_M8 → GDP + PAS_chr1-4_0394_OG_M1_M8_GNG_G1  (Golgi)

4883. PAS chr1-4 0394 OG M1 M8 GLNG Golgi N linked glycosylation II sec MPOLI complex
   1.8 GDP-D-mannose + PAS_chr1-4_0394_OG_M1_M8_GNG_G1 → 1.8 GDP + PAS_chr1-4_0394_OG_M1_M8_GNG_G2  (Golgi)

4884. PAS chr1-4 0394 OG M1 M8 GLNG Golgi N linked glycosylation III sec MPoLII complex
   6 GDP-D-mannose + PAS_chr1-4_0394_OG_M1_M8_GNG_G2 → 6 GDP + PAS_chr1-4_0394_OG_M1_M8_GNG_G3  (Golgi)

4885. PAS chr1-4 0394 OG M1 M8 GLNG Golgi N linked glycosylation II sec Mnn2pA complex
   0.2 GDP-D-mannose + PAS_chr1-4_0394_OG_M1_M8_GNG_G3 → 0.2 GDP + PAS_chr1-4_0394_OG_M1_M8_GNG_G4  (Golgi)

4886. PAS chr1-4 0394 OG M1 M8 GNG G4 GLOG Golgi O linked manosylation I sec KTR complex
   4 GDP-D-mannose + PAS_chr1-4_0394_OG_M1_M8_GNG_G4 → 4 GDP + PAS_chr1-4_0394_OG_M1_M8_GNG_G4_GOG_G1  (Golgi)

4887. PAS_chr1-4_0394_OG_M1_M8_GNG_G4_GOG_G1 Mature
   PAS_chr1-4_0394_OG_M1_M8_GNG_G4_GOG_G1 → PAS_chr1-4_0394_OG_M1_M8_GNG_G4_GOG_G1_mature  (Golgi)

4888. PAS chr1-4 0394 OG M1 M8 GLNG Golgi N linked glycosylation II sec Mnn2pB complex
   0.2 GDP-D-mannose + PAS_chr1-4_0394_OG_M1_M8_GNG_G3 → 0.2 GDP + PAS_chr1-4_0394_OG_M1_M8_GNG_G4  (Golgi)

4889. PAS chr1-4 0394 OG M1 M8 GLNG Golgi N linked glycosylation II sec Mnn2pC complex
   0.2 GDP-D-mannose + PAS_chr1-4_0394_OG_M1_M8_GNG_G3 → 0.2 GDP + PAS_chr1-4_0394_OG_M1_M8_GNG_G4  (Golgi)

4890. PAS_chr1-4_0417_degradation_misfolding_c
   PAS_chr1-4_0417_misfolding → PAS_chr1-4_0417_subunit  (cytoplasm)

4891. r_PAS_chr1-4_0417_subunit_degradation
   713 H2O + 713 ATP + PAS_chr1-4_0417_subunit → 713 H+ + 713 Phosphate + 14 L-Glutamine + 33 L-Glutamate + 713 ADP + 11 L-Methionine + 39 L-Serine + 32 L-Alanine + 36 L-Aspartate + 30 Glycine + 22 L-Asparagine + 23 L-Arginine + 10 L-Tryptophan + 33 L-Phenylalanine + 48 L-Lysine + 22 L-Tyrosine + 26 L-Threonine + 3 L-Cysteine + 49 L-Leucine + 9 L-Histidine + 40 L-Valine + 25 L-Proline + 45 L-Isoleucine  (cytoplasm)

4892. PAS chr1-4 0417 M8 GLNG Golgi N linked glycosylation I sec Och1p complex
   GDP-D-mannose + PAS_chr1-4_0417_M8 → GDP + PAS_chr1-4_0417_M8_GNG_G1  (Golgi)

4893. PAS chr1-4 0417 M8 GLNG Golgi N linked glycosylation II sec MPOLI complex
   1.8 GDP-D-mannose + PAS_chr1-4_0417_M8_GNG_G1 → 1.8 GDP + PAS_chr1-4_0417_M8_GNG_G2  (Golgi)

4894. PAS chr1-4 0417 M8 GLNG Golgi N linked glycosylation III sec MPoLII complex
   6 GDP-D-mannose + PAS_chr1-4_0417_M8_GNG_G2 → 6 GDP + PAS_chr1-4_0417_M8_GNG_G3  (Golgi)

4895. PAS chr1-4 0417 M8 GLNG Golgi N linked glycosylation II sec Mnn2pA complex
   0.2 GDP-D-mannose + PAS_chr1-4_0417_M8_GNG_G3 → 0.2 GDP + PAS_chr1-4_0417_M8_GNG_G4  (Golgi)

4896. PAS_chr1-4_0417_M8_GNG_G4 Mature
   PAS_chr1-4_0417_M8_GNG_G4 → PAS_chr1-4_0417_M8_GNG_G4_mature  (Golgi)